GCA_000297775.1 (dienerlab/2026_strain_course): formaldehyde oxidation I
Organism: an organism or community that the file does not name
4 reactions and 1 gene.

1. D-glucose-6-phosphate aldose-ketose-isomerase (rxn00558_c0), EC 5.3.1.9
   D-glucose-6-phosphate <=> D-fructose-6-phosphate  (cytosol)
   Genes: JH815514_1_108

2. beta-D-Glucose 6-phosphate ketol-isomerase (rxn02380_c0), EC 5.3.1.9
   beta-D-Glucose 6-phosphate <=> D-fructose-6-phosphate  (cytosol)
   Genes: JH815514_1_108

3. alpha-D-Glucose 6-phosphate ketol-isomerase (rxn01977_c0), EC 5.3.1.9
   D-glucose-6-phosphate <=> beta-D-Glucose 6-phosphate  (cytosol)
   Genes: JH815514_1_108

4. alpha-D-Glucose 6-phosphate ketol-isomerase (rxn15364_c0), EC 5.3.1.9
   6-O-phosphonato-alpha-D-glucopyranose <=> 6-O-phosphonato-beta-D-fructofuranose  (cytosol)
   Genes: JH815514_1_108